# Cardiolipin Biosynthesis CL(18:4(6Z,9Z,12Z,15Z)/18:1(9Z)/16:0/22:5(7Z,10Z,13Z,16Z,19Z)) (SMP0660240)

Organism: Rattus norvegicus
Category: Metabolite Pathway / Metabolic

## Description
Cardiolipin (CL) is an important component of the inner mitochondrial membrane where it constitutes about 20% of the total lipid composition. It is essential for the optimal function of numerous enzymes that are involved in mitochondrial energy metabolism (Wikipedia). Cardiolipin biosynthesis occurs mainly in the mitochondria, but there also exists an alternative synthesis route for CDP-diacylglycerol that takes place in the endoplasmic reticulum. This second route may supplement this pathway. All membrane-localized enzymes are coloured dark green in the image. First, dihydroxyacetone phosphate (or glycerone phosphate) from glycolysis is used by the cytosolic enzyme glycerol-3-phosphate dehydrogenase [NAD(+)] to synthesize sn-glycerol 3-phosphate. Second, the mitochondrial outer membrane enzyme glycerol-3-phosphate acyltransferase esterifies an acyl-group to the sn-1 position of sn-glycerol 3-phosphate to form 1-acyl-sn-glycerol 3-phosphate (lysophosphatidic acid or LPA). Third, the enzyme 1-acyl-sn-glycerol-3-phosphate acyltransferase converts LPA into phosphatidic acid (PA or 1,2-diacyl-sn-glycerol 3-phosphate) by esterifying an acyl-group to the sn-2 position of the glycerol backbone. PA is then transferred to the inner mitochondrial membrane to continue cardiolipin synthesis. Fourth, magnesium-dependent phosphatidate cytidylyltransferase catalyzes the conversion of PA into CDP-diacylglycerol. Fifth, CDP-diacylglycerol--glycerol-3-phosphate 3-phosphatidyltransferase synthesizes phosphatidylglycerophosphate (PGP). Sixth, phosphatidylglycerophosphatase and protein-tyrosine phosphatase dephosphorylates PGP to form phosphatidylglycerol (PG). Last, cardiolipin synthase catalyzes the synthesis of cardiolipin by transferring a phosphatidyl group from a second CDP-diacylglycerol to PG. It requires a divalent metal cation cofactor.

## References
PMID 15057822, PMID 22673903, PMID 15489334, PMID 15632090